Biosynthesis of amino acids - Elusimicrobium minutum
KEGG pathway emi01230
Organism: Elusimicrobium minutum (Prokaryotes > Bacteria > Elusimicrobiota > Elusimicrobium)
Derived from the reference map by orthology, which does not show that the pathway is active here.
Class: Pathway map

## Lysine biosynthesis, DAP aminotransferase pathway, aspartate => lysine (module M00527, complete in this genome)
1) L-Aspartate => 4-Phospho-L-aspartate. ATP + L-Aspartate <=> ADP + 4-Phospho-L-aspartate (R00480, EC 2.7.2.4). Catalysed by aspartate kinase: Emin_0034.
2) 4-Phospho-L-aspartate => L-Aspartate 4-semialdehyde. L-Aspartate 4-semialdehyde + Orthophosphate + NADP+ <=> 4-Phospho-L-aspartate + NADPH + H+ (R02291, EC 1.2.1.11). Catalysed by aspartate-semialdehyde dehydrogenase: Emin_0035.
3) L-Aspartate 4-semialdehyde => (2S,4S)-4-Hydroxy-2,3,4,5-tetrahydrodipicolinate. L-Aspartate 4-semialdehyde + Pyruvate <=> (2S,4S)-4-Hydroxy-2,3,4,5-tetrahydrodipicolinate + H2O (R10147, EC 4.3.3.7). Catalysed by 4-hydroxy-tetrahydrodipicolinate synthase: Emin_0033.
4) (2S,4S)-4-Hydroxy-2,3,4,5-tetrahydrodipicolinate => 2,3,4,5-Tetrahydrodipicolinate. 2,3,4,5-Tetrahydrodipicolinate + NAD+ + H2O <=> (2S,4S)-4-Hydroxy-2,3,4,5-tetrahydrodipicolinate + NADH + H+ (R04198, EC 1.17.1.8). Catalysed by 4-hydroxy-tetrahydrodipicolinate reductase: Emin_0036. Alternatively: 2,3,4,5-Tetrahydrodipicolinate + NADP+ + H2O <=> (2S,4S)-4-Hydroxy-2,3,4,5-tetrahydrodipicolinate + NADPH + H+ (R04199, EC 1.17.1.8). Catalysed by 4-hydroxy-tetrahydrodipicolinate reductase: Emin_0036.
5) 2,3,4,5-Tetrahydrodipicolinate => LL-2,6-Diaminoheptanedioate. LL-2,6-Diaminoheptanedioate + 2-Oxoglutarate <=> 2,3,4,5-Tetrahydrodipicolinate + L-Glutamate + H2O (R07613, EC 2.6.1.83). Catalysed by LL-diaminopimelate aminotransferase: Emin_1014.
6) LL-2,6-Diaminoheptanedioate <=> meso-2,6-Diaminoheptanedioate (R02735, EC 5.1.1.7). Catalysed by diaminopimelate epimerase: Emin_1015.
7) meso-2,6-Diaminoheptanedioate => L-Lysine. meso-2,6-Diaminoheptanedioate <=> L-Lysine + CO2 (R00451, EC 4.1.1.20). Catalysed by diaminopimelate decarboxylase: Emin_0693.

## Histidine biosynthesis, PRPP => histidine (module M00026, complete in this genome)
1) 5-Phospho-alpha-D-ribose 1-diphosphate => 1-(5-Phospho-D-ribosyl)-ATP. 1-(5-Phospho-D-ribosyl)-ATP + Diphosphate <=> ATP + 5-Phospho-alpha-D-ribose 1-diphosphate (R01071, EC 2.4.2.17). Catalysed by ATP phosphoribosyltransferase: Emin_0714.
2) 1-(5-Phospho-D-ribosyl)-ATP => Phosphoribosyl-AMP. 1-(5-Phospho-D-ribosyl)-ATP + H2O <=> Phosphoribosyl-AMP + Diphosphate (R04035, EC 3.6.1.31). Catalysed by phosphoribosyl-AMP cyclohydrolase / phosphoribosyl-ATP pyrophosphohydrolase: Emin_0718.
3) Phosphoribosyl-AMP => 5-(5-Phospho-D-ribosylaminoformimino)-1-(5-phosphoribosyl)-imidazole-4-carboxamide. Phosphoribosyl-AMP + H2O <=> 5-(5-Phospho-D-ribosylaminoformimino)-1-(5-phosphoribosyl)-imidazole-4-carboxamide (R04037, EC 3.5.4.19). Catalysed by phosphoribosyl-AMP cyclohydrolase / phosphoribosyl-ATP pyrophosphohydrolase: Emin_0718.
4) 5-(5-Phospho-D-ribosylaminoformimino)-1-(5-phosphoribosyl)-imidazole-4-carboxamide <=> N-(5'-Phospho-D-1'-ribulosylformimino)-5-amino-1-(5''-phospho-D-ribosyl)-4-imidazolecarboxamide (R04640, EC 5.3.1.16). Catalysed by phosphoribosylformimino-5-aminoimidazole carboxamide ribotide isomerase: Emin_0717.
5) N-(5'-Phospho-D-1'-ribulosylformimino)-5-amino-1-(5''-phospho-D-ribosyl)-4-imidazolecarboxamide => D-erythro-1-(Imidazol-4-yl)glycerol 3-phosphate. N-(5'-Phospho-D-1'-ribulosylformimino)-5-amino-1-(5''-phospho-D-ribosyl)-4-imidazolecarboxamide + L-Glutamine <=> D-erythro-1-(Imidazol-4-yl)glycerol 3-phosphate + 1-(5'-Phosphoribosyl)-5-amino-4-imidazolecarboxamide + L-Glutamate (R04558, EC 4.3.2.10). Catalysed by imidazole glycerol-phosphate synthase subunit HisF: Emin_1496; imidazole glycerol-phosphate synthase subunit HisH: Emin_1497.
6) D-erythro-1-(Imidazol-4-yl)glycerol 3-phosphate => 3-(Imidazol-4-yl)-2-oxopropyl phosphate. D-erythro-1-(Imidazol-4-yl)glycerol 3-phosphate <=> 3-(Imidazol-4-yl)-2-oxopropyl phosphate + H2O (R03457, EC 4.2.1.19). Catalysed by imidazoleglycerol-phosphate dehydratase / histidinol-phosphatase: Emin_0716.
7) 3-(Imidazol-4-yl)-2-oxopropyl phosphate => L-Histidinol phosphate. L-Histidinol phosphate + 2-Oxoglutarate <=> 3-(Imidazol-4-yl)-2-oxopropyl phosphate + L-Glutamate (R03243, EC 2.6.1.9). Catalysed by histidinol-phosphate aminotransferase: Emin_0712.
8) L-Histidinol phosphate => L-Histidinol. L-Histidinol phosphate + H2O <=> L-Histidinol + Orthophosphate (R03013, EC 3.1.3.15). Catalysed by imidazoleglycerol-phosphate dehydratase / histidinol-phosphatase: Emin_0716.
9) L-Histidinol => L-Histidinal. L-Histidinol + NAD+ <=> L-Histidinal + NADH + H+ (R03012, EC 1.1.1.23). Catalysed by histidinol dehydrogenase: Emin_0715.
10) L-Histidinal => L-Histidine. L-Histidinal + H2O + NAD+ <=> L-Histidine + NADH + H+ (R01163, EC 1.1.1.23). Catalysed by histidinol dehydrogenase: Emin_0715.

## Glycolysis, core module involving three-carbon compounds (module M00002, complete in this genome)
1) Glycerone phosphate <=> D-Glyceraldehyde 3-phosphate. D-Glyceraldehyde 3-phosphate <=> Glycerone phosphate (R01015, EC 5.3.1.1). Catalysed by triosephosphate isomerase (TIM): Emin_0151.
2) D-Glyceraldehyde 3-phosphate <=> 3-Phospho-D-glyceroyl phosphate. D-Glyceraldehyde 3-phosphate + Orthophosphate + NAD+ <=> 3-Phospho-D-glyceroyl phosphate + NADH + H+ (R01061, EC 1.2.1.12). Catalysed by glyceraldehyde 3-phosphate dehydrogenase (phosphorylating): Emin_0618.
3) 3-Phospho-D-glyceroyl phosphate <=> 3-Phospho-D-glycerate. ATP + 3-Phospho-D-glycerate <=> ADP + 3-Phospho-D-glyceroyl phosphate (R01512, EC 2.7.2.3). Catalysed by phosphoglycerate kinase: Emin_0616.
4) 3-Phospho-D-glycerate <=> 2-Phospho-D-glycerate. 2-Phospho-D-glycerate <=> 3-Phospho-D-glycerate (R01518, EC 5.4.2.11, 5.4.2.12). Catalysed by 2,3-bisphosphoglycerate-dependent phosphoglycerate mutase: Emin_0287; 2,3-bisphosphoglycerate-independent phosphoglycerate mutase: Emin_1340.
5) 2-Phospho-D-glycerate <=> Phosphoenolpyruvate. 2-Phospho-D-glycerate <=> Phosphoenolpyruvate + H2O (R00658, EC 4.2.1.11). Catalysed by enolase 1/2/3: Emin_0370.
6) Phosphoenolpyruvate => Pyruvate. ATP + Pyruvate <=> ADP + Phosphoenolpyruvate (R00200, EC 2.7.1.40). Catalysed by pyruvate kinase: Emin_0558.

## Threonine biosynthesis, aspartate => homoserine => threonine (module M00018, complete in this genome)
1) L-Aspartate => 4-Phospho-L-aspartate. Reaction R00480 (Emin_0034), as in step 1 of module M00527.
2) 4-Phospho-L-aspartate => L-Aspartate 4-semialdehyde. Reaction R02291 (Emin_0035), as in step 2 of module M00527.
3) L-Aspartate 4-semialdehyde => L-Homoserine. L-Homoserine + NAD+ <=> L-Aspartate 4-semialdehyde + NADH + H+ (R01773, EC 1.1.1.3). Catalysed by homoserine dehydrogenase: Emin_0284, Emin_0860. Alternatively: L-Homoserine + NADP+ <=> L-Aspartate 4-semialdehyde + NADPH + H+ (R01775, EC 1.1.1.3). Catalysed by homoserine dehydrogenase: Emin_0284, Emin_0860.
4) L-Homoserine => O-Phospho-L-homoserine. ATP + L-Homoserine <=> ADP + O-Phospho-L-homoserine (R01771, EC 2.7.1.39). Catalysed by homoserine kinase type II: Emin_0858.
5) O-Phospho-L-homoserine => L-Threonine. O-Phospho-L-homoserine + H2O <=> L-Threonine + Orthophosphate (R01466, EC 4.2.3.1). Catalysed by threonine synthase: Emin_0859, Emin_1229.

## Proline biosynthesis, glutamate => proline (module M00015, complete in this genome)
1) L-Glutamate => L-Glutamyl 5-phosphate. ATP + L-Glutamate <=> ADP + L-Glutamyl 5-phosphate (R00239, EC 2.7.2.11). Catalysed by glutamate 5-kinase: Emin_1381.
2) L-Glutamyl 5-phosphate => L-Glutamate 5-semialdehyde. L-Glutamate 5-semialdehyde + Orthophosphate + NADP+ <=> L-Glutamyl 5-phosphate + NADPH + H+ (R03313, EC 1.2.1.41). Catalysed by glutamate-5-semialdehyde dehydrogenase: Emin_1382.
3) L-Glutamate 5-semialdehyde => (S)-1-Pyrroline-5-carboxylate. L-Glutamate 5-semialdehyde <=> (S)-1-Pyrroline-5-carboxylate + H2O (R03314). Non-enzymatic.
4) (S)-1-Pyrroline-5-carboxylate => L-Proline. L-Proline + NADP+ <=> (S)-1-Pyrroline-5-carboxylate + NADPH + H+ (R01251, EC 1.5.1.2). Catalysed by pyrroline-5-carboxylate reductase: Emin_1383.

## Cysteine biosynthesis, serine => cysteine (module M00021, complete in this genome)
1) L-Serine => O-Acetyl-L-serine. L-Serine + Acetyl-CoA <=> O-Acetyl-L-serine + CoA (R00586, EC 2.3.1.30). Catalysed by serine O-acetyltransferase: Emin_0438.
2) O-Acetyl-L-serine + Hydrogen sulfide => L-Cysteine. O-Acetyl-L-serine + Hydrogen sulfide <=> L-Cysteine + Acetate (R00897, EC 2.5.1.47). Catalysed by cysteine synthase: Emin_0024.

## Methionine biosynthesis, aspartate => homoserine => methionine (module M00017, partly present)
1) L-Aspartate => 4-Phospho-L-aspartate. Reaction R00480 (Emin_0034), as in step 1 of module M00527.
2) 4-Phospho-L-aspartate => L-Aspartate 4-semialdehyde. Reaction R02291 (Emin_0035), as in step 2 of module M00527.
3) L-Aspartate 4-semialdehyde => L-Homoserine. Reaction R01773 (Emin_0284, Emin_0860), as in step 3 of module M00018. Alternatively: Reaction R01775 (Emin_0284, Emin_0860), as in step 3 of module M00018.
4) L-Homoserine => O-Succinyl-L-homoserine. Succinyl-CoA + L-Homoserine <=> CoA + O-Succinyl-L-homoserine (R01777, EC 2.3.1.46). Catalysed by homoserine O-succinyltransferase/O-acetyltransferase: Emin_0285.
5) O-Succinyl-L-homoserine => L-Cystathionine. Reaction R03260. No gene is listed for this step.
6) From the product of step 3: L-Homoserine => O-Phospho-L-homoserine. Reaction R01771 (Emin_0858), as in step 4 of module M00018.
7) O-Phospho-L-homoserine => L-Cystathionine. Reaction R13363. No gene is listed for this step.
8) L-Cystathionine => L-Homocysteine. L-Cystathionine + H2O <=> L-Homocysteine + Ammonia + Pyruvate (R01286, EC 4.4.1.13). Catalysed by cysteine-S-conjugate beta-lyase: Emin_0917.
9) L-Homocysteine => L-Methionine. Reaction R00946 or R04405. No gene is listed for this step.

## Pentose phosphate pathway, non-oxidative phase, fructose-6P => ribose-5P (module M00007, partly present)
1) D-Fructose 6-phosphate + D-Glyceraldehyde 3-phosphate <=> D-Erythrose 4-phosphate + D-Xylulose 5-phosphate (R01067, EC 2.2.1.1). Catalysed by transketolase: Emin_0355.
2) D-Erythrose 4-phosphate + D-Fructose 6-phosphate <=> Sedoheptulose 7-phosphate + D-Glyceraldehyde 3-phosphate. Reaction R08575. No gene is listed for this step.
3) Sedoheptulose 7-phosphate + D-Glyceraldehyde 3-phosphate <=> D-Ribose 5-phosphate + D-Xylulose 5-phosphate (R01641, EC 2.2.1.1). Catalysed by transketolase: Emin_0355.
4) D-Xylulose 5-phosphate <=> D-Ribulose 5-phosphate. D-Ribulose 5-phosphate <=> D-Xylulose 5-phosphate (R01529, EC 5.1.3.1). Catalysed by ribulose-phosphate 3-epimerase: Emin_0743.
5) D-Ribulose 5-phosphate <=> D-Ribose 5-phosphate. D-Ribose 5-phosphate <=> D-Ribulose 5-phosphate (R01056, EC 5.3.1.6). Catalysed by ribose 5-phosphate isomerase B: Emin_1117.

## Formaldehyde assimilation, ribulose monophosphate pathway (module M00345, partly present)
1) D-Ribulose 5-phosphate + Formaldehyde <=> D-arabino-Hex-3-ulose 6-phosphate. Reaction R05338. No gene is listed for this step.
2) D-arabino-Hex-3-ulose 6-phosphate <=> D-Fructose 6-phosphate. Reaction R05339. No gene is listed for this step.
3) D-Fructose 6-phosphate <=> D-Fructose 1,6-bisphosphate. ATP + D-Fructose 6-phosphate <=> ADP + D-Fructose 1,6-bisphosphate (R00756, EC 2.7.1.11). Catalysed by ATP-dependent phosphofructokinase / diphosphate-dependent phosphofructokinase: Emin_0410.
4) D-Fructose 1,6-bisphosphate <=> D-Glyceraldehyde 3-phosphate. D-Fructose 1,6-bisphosphate <=> Glycerone phosphate + D-Glyceraldehyde 3-phosphate (R01068, EC 4.1.2.13). Catalysed by fructose-bisphosphate aldolase, class II: Emin_0353.

## Citrate cycle, first carbon oxidation, oxaloacetate => 2-oxoglutarate (module M00010, partly present)
1) Oxaloacetate + Acetyl-CoA => Citrate. Citrate + CoA <=> Acetyl-CoA + H2O + Oxaloacetate (R00351, EC 2.3.3.3). Catalysed by citrate (Re)-synthase: Emin_0401.
2) Citrate => Isocitrate. Reaction R01325 then R01900 or R01324. No gene is listed for this step.
3) Isocitrate => 2-Oxoglutarate. Isocitrate + NAD+ <=> 2-Oxoglutarate + CO2 + NADH + H+ (R00709, EC 1.1.1.41). Catalysed by isocitrate dehydrogenase (NAD+): Emin_0404.

## Further reactions
N-Succinyl-LL-2,6-diaminoheptanedioate => LL-2,6-Diaminoheptanedioate. N-Succinyl-LL-2,6-diaminoheptanedioate + H2O <=> Succinate + LL-2,6-Diaminoheptanedioate (R02734, EC 3.5.1.18). Catalysed by succinyl-diaminopimelate desuccinylase: Emin_0234.
L-2-Amino-6-oxoheptanedioate => meso-2,6-Diaminoheptanedioate. meso-2,6-Diaminoheptanedioate + NADP+ + H2O <=> L-2-Amino-6-oxoheptanedioate + Ammonia + NADPH + H+ (R02755, EC 1.4.1.16). Catalysed by diaminopimelate dehydrogenase: Emin_1048.
L-Methionine => S-Adenosyl-L-methionine. Orthophosphate + Diphosphate + S-Adenosyl-L-methionine <=> ATP + L-Methionine + H2O (R00177, EC 2.5.1.6). Catalysed by S-adenosylmethionine synthetase: Emin_1246.
Indoleglycerol phosphate => L-Tryptophan. L-Serine + Indoleglycerol phosphate <=> L-Tryptophan + D-Glyceraldehyde 3-phosphate + H2O (R02722, EC 4.2.1.20). Catalysed by tryptophan synthase beta chain: Emin_0551.
(R)-2-Methylmalate => 2-Methylmaleate. (R)-2-Methylmalate <=> 2-Methylmaleate + H2O (R03896, EC 4.2.1.35). Catalysed by 3-isopropylmalate/(R)-2-methylmalate dehydratase large subunit: Emin_0402; 3-isopropylmalate/(R)-2-methylmalate dehydratase small subunit: Emin_0403.
2-Methylmaleate => D-erythro-3-Methylmalate. 2-Methylmaleate + H2O <=> D-erythro-3-Methylmalate (R03898, EC 4.2.1.35). Catalysed by 3-isopropylmalate/(R)-2-methylmalate dehydratase large subunit: Emin_0402; 3-isopropylmalate/(R)-2-methylmalate dehydratase small subunit: Emin_0403.
3-Phosphonooxypyruvate <=> O-Phospho-L-serine. O-Phospho-L-serine + 2-Oxoglutarate <=> 3-Phosphonooxypyruvate + L-Glutamate (R04173, EC 2.6.1.52). Catalysed by phosphoserine aminotransferase: Emin_0711.
Phenylpyruvate => L-Phenylalanine. L-Phenylalanine + 2-Oxoglutarate <=> Phenylpyruvate + L-Glutamate (R00694, EC 2.6.1.1, 2.6.1.9). Catalysed by aspartate aminotransferase: Emin_0749; histidinol-phosphate aminotransferase: Emin_0712.
3-(4-Hydroxyphenyl)pyruvate => L-Tyrosine. L-Tyrosine + 2-Oxoglutarate <=> 3-(4-Hydroxyphenyl)pyruvate + L-Glutamate (R00734, EC 2.6.1.1, 2.6.1.9). Catalysed by aspartate aminotransferase: Emin_0749; histidinol-phosphate aminotransferase: Emin_0712.
D-Ribose 5-phosphate => 5-Phospho-alpha-D-ribose 1-diphosphate. ATP + D-Ribose 5-phosphate <=> AMP + 5-Phospho-alpha-D-ribose 1-diphosphate (R01049, EC 2.7.6.1). Catalysed by ribose-phosphate pyrophosphokinase: Emin_1292.
alpha-Isopropylmalate => (2R,3S)-3-Isopropylmalate. (2R,3S)-3-Isopropylmalate <=> alpha-Isopropylmalate (R10170, EC 4.2.1.33). Catalysed by 3-isopropylmalate/(R)-2-methylmalate dehydratase large subunit: Emin_0402; 3-isopropylmalate/(R)-2-methylmalate dehydratase small subunit: Emin_0403.
L-Aspartate <=> Oxaloacetate. L-Aspartate + 2-Oxoglutarate <=> Oxaloacetate + L-Glutamate (R00355, EC 2.6.1.1). Catalysed by aspartate aminotransferase: Emin_0749.
L-Glutamate => L-Glutamine. ATP + L-Glutamate + Ammonia <=> ADP + Orthophosphate + L-Glutamine (R00253, EC 6.3.1.2). Catalysed by glutamine synthetase: Emin_0770.
L-Glutamine => L-Glutamate. 2 L-Glutamate + NADP+ <=> L-Glutamine + 2-Oxoglutarate + NADPH + H+ (R00114, EC 1.4.1.13). Catalysed by glutamate synthase (NADPH) small chain: Emin_0167.
Glycine <=> L-Serine. 5,10-Methylenetetrahydrofolate + Glycine + H2O <=> Tetrahydrofolate + L-Serine (R00945, EC 2.1.2.1). Catalysed by glycine hydroxymethyltransferase: Emin_1463.
L-Serine => Pyruvate. L-Serine <=> Pyruvate + Ammonia (R00220, EC 4.3.1.17). Catalysed by L-serine dehydratase: Emin_1327.
(S)-1-Pyrroline-5-carboxylate => L-Proline. L-Proline + NAD+ <=> (S)-1-Pyrroline-5-carboxylate + NADH + H+ (R01248, EC 1.5.1.2). Catalysed by pyrroline-5-carboxylate reductase: Emin_1383.
O-Phospho-L-serine => L-Cysteine. O-Phospho-L-serine + Hydrogen sulfide <=> L-Cysteine + Orthophosphate (R07274, EC 2.5.1.47). Catalysed by cysteine synthase: Emin_0024.
L-Histidinol => L-Histidine. L-Histidinol + 2 NAD+ + H2O <=> L-Histidine + 2 NADH + 2 H+ (R01158, EC 1.1.1.23). Catalysed by histidinol dehydrogenase: Emin_0715.

## Modules complete in this genome
Lysine biosynthesis, DAP dehydrogenase pathway, aspartate => lysine (M00526)
Lysine biosynthesis, DAP aminotransferase pathway, aspartate => lysine (M00527)
Cysteine biosynthesis, serine => cysteine (M00021)
Histidine biosynthesis, PRPP => histidine (M00026)
Glycolysis, core module involving three-carbon compounds (M00002)
PRPP biosynthesis, ribose-5P => PRPP (M00005)
Proline biosynthesis, glutamate => proline (M00015)
Threonine biosynthesis, aspartate => homoserine => threonine (M00018)
